Glycolysis / gluconeogenesis in Saccharomyces cerevisiae S288C
Subsystem of Model Exported from COBRA Toolbox (hongzhonglu/yeast_GEM_multi_omics_analysis), a genome-scale metabolic model of Saccharomyces cerevisiae S288C. It holds 24 reactions and 39 genes.

- acetaldehyde + H2O + NAD => acetate + 2 H+ + NADH in the cytoplasm. aldehyde dehydrogenase (acetylaldehyde, NAD), encoded by ALD4.
- D-fructose 1-phosphate <=> D-glyceraldehyde + dihydroxyacetone phosphate in the cytoplasm. D-fructose 1-phosphate D-glyceraldehyde-3-phosphate-lyase, encoded by FBA1.
- D-fructose 1,6-bisphosphate <=> dihydroxyacetone phosphate + glyceraldehyde 3-phosphate in the cytoplasm. fructose-bisphosphate aldolase, encoded by FBA1.
- sedoheptulose 1,7-bisphosphate <=> D-erythrose 4-phosphate + dihydroxyacetone phosphate in the cytoplasm. sedoheptulose 1,7-bisphosphate D-glyceraldehyde-3-phosphate-lyase, encoded by FBA1.
- dihydroxyacetone phosphate <=> glyceraldehyde 3-phosphate in the cytoplasm. triose-phosphate isomerase, encoded by TPI1.
- glyceraldehyde 3-phosphate + NAD + phosphate <=> 1,3-bisphospho-D-glycerate + H+ + NADH in the cytoplasm. glyceraldehyde-3-phosphate dehydrogenase, encoded by TDH3 or TDH1 or TDH2.
- 1,3-bisphospho-D-glycerate <=> 2,3-bisphospho-D-glyceric acid + H+ in the cytoplasm. diphosphoglyceromutase, encoded by GPM1.
- 1,3-bisphospho-D-glycerate + ADP <=> 3-phosphonato-D-glycerate(3-) + ATP in the cytoplasm. phosphoglycerate kinase, encoded by PGK1.
- 3-phosphonato-D-glycerate(3-) <=> 2-phospho-D-glyceric acid in the cytoplasm. phosphoglycerate mutase, encoded by YOR283W or GPM1.
- 2-phospho-D-glyceric acid <=> H2O + phosphoenolpyruvate in the cytoplasm. enolase, encoded by ERR2 or ENO1 or ENO2 or ERR3 or ERR1.
- ADP + H+ + phosphoenolpyruvate => ATP + pyruvate in the cytoplasm. pyruvate kinase, encoded by CDC19 or PYK2.
- H+ + pyruvate => acetaldehyde + carbon dioxide in the cytoplasm. pyruvate decarboxylase, encoded by PDC6 or PDC1 or PDC5.
- acetaldehyde + H2O + NADP(+) => acetate + 2 H+ + NADPH in the cytoplasm. aldehyde dehydrogenase (acetaldehyde, NADP), encoded by ALD6.
- acetaldehyde + H+ + pyruvate => (R)-acetoin + carbon dioxide in the cytoplasm. pyruvate decarboxylase (acetoin-forming), encoded by PDC6 or PDC1 or PDC5.
- acetaldehyde + H+ + NADH => ethanol + NAD in the cytoplasm. alcohol dehydrogenase, (acetaldehyde to ethanol), encoded by ADH5 or ADH1.
- acetaldehyde + H2O + NAD => acetate + 2 H+ + NADH in the cytoplasm. acetaldehyde dehydrogenase, encoded by HFD1 or ALD2 or ALD5 or ALD4. MetaNetX ID curated (PR #220) | KEGG ID curated (PR #220) | model.S(601,851) curated (PR #222)
- ATP + D-fructose => ADP + D-fructose 6-phosphate + H+ in the cytoplasm. hexokinase (D-fructose:ATP), encoded by NGK1 or HXK1 or HXK2.
- D-glucose 6-phosphate <=> D-fructose 6-phosphate in the cytoplasm. glucose-6-phosphate isomerase, encoded by PGI1. alternative MetaNetX ID MNXR130328 (PR #220)
- ATP + D-fructose 6-phosphate => ADP + D-fructose 1,6-bisphosphate + H+ in the cytoplasm. phosphofructokinase, encoded by PFK1 and PFK2.
- ATP + D-glucose => ADP + D-glucose 6-phosphate + H+ in the cytoplasm. hexokinase (D-glucose:ATP), encoded by NGK1 or GLK1 or HXK1 or HXK2 or EMI2.
- ATP + D-mannose => ADP + D-mannose 6-phosphate + H+ in the cytoplasm. hexokinase (D-mannose:ATP), encoded by NGK1 or HXK1 or HXK2.
- coenzyme A + NAD + pyruvate => acetyl-CoA + carbon dioxide + NADH in the cytoplasm. pyruvate dehydrogenase, encoded by PDB1 and PDA1 and LPD1 and PDX1 and LAT1.
- ATP + sedoheptulose 7-phosphate => ADP + H+ + sedoheptulose 1,7-bisphosphate in the cytoplasm. phosphofructokinase (s7p), encoded by PFK1 and PFK2.
- H2O + sedoheptulose 1,7-bisphosphate => phosphate + sedoheptulose 7-phosphate in the cytoplasm. sedoheptulose bisphosphatase, encoded by SHB17. model.S(610,855) curated (PR #222)

Genes: ALD6, ALD4, FBA1, GPM1, ERR2, ENO1, ENO2, ERR3, ERR1, PGI1, TDH3, TDH1, TDH2, NGK1, HXK1, HXK2, GLK1, EMI2, PFK1, PFK2, PGK1, YOR283W, PDC6, PDC1, PDC5, PDB1, PDA1, LPD1, PDX1, LAT1, CDC19, PYK2, TPI1, ADH5, ADH1, HFD1, ALD2, ALD5, SHB17